One subsystem of Lactobacillus brevis strain 47f (Tjmoutinho/Lactobacillus), a genome-scale metabolic model of Levilactobacillus brevis: 49 reactions and 38 genes.
The model file names no subsystems; reactions are grouped by the subsystem or pathway that their identifiers have in BiGG, VMH, KEGG or MetaCyc, so a group may be only a fragment of its pathway.

1. ATP:CMP phosphotransferase, EC 2.7.4.14, 2.7.4.25
   ATP + CMP + H+ ⇌ ADP + CDP  (cytosol)
   Genes: 1580__SBML_DOT:SBML_DOT__peg_._1423

2. 2'-Deoxycytidine diphosphate:oxidized-thioredoxin 2'-oxidoreductase, EC 1.17.4.1
   CDP + trdrd → H2O + dCDP + trdox  (cytosol)
   Genes: (1580__SBML_DOT:SBML_DOT__peg_._1994 or 1580__SBML_DOT:SBML_DOT__peg_._2466) and (1580__SBML_DOT:SBML_DOT__peg_._2467 or 1580__SBML_DOT:SBML_DOT__peg_._939) and (1580__SBML_DOT:SBML_DOT__peg_._2468 or 1580__SBML_DOT:SBML_DOT__peg_._2469 or 1580__SBML_DOT:SBML_DOT__peg_._938)

3. ATP:dCDP phosphotransferase, EC 2.7.4.6
   ATP + dCDP ⇌ ADP + dCTP  (cytosol)
   Genes: 1580__SBML_DOT:SBML_DOT__peg_._2415

4. dCTP aminohydrolase (dUMP-forming), EC 3.5.4.30
   2 H2O + dCTP ⇌ PPi + NH3 + H+ + dUMP  (cytosol)
   Genes: 1580__SBML_DOT:SBML_DOT__peg_._1958

5. ATP:deoxyuridine 5'-phosphotransferase, EC 2.7.1.21
   ATP + Deoxyuridine ⇌ ADP + H+ + dUMP  (cytosol)
   Genes: 1580__SBML_DOT:SBML_DOT__peg_._1339

6. ATP:dUMP phosphotransferase, EC 2.7.4.4, 2.7.4.9
   ATP + H+ + dUMP ⇌ ADP + dUDP  (cytosol)
   Genes: 1580__SBML_DOT:SBML_DOT__peg_._276

7. ATP:dUDP phosphotransferase, EC 2.7.4.6
   ATP + dUDP ⇌ ADP + dUTP  (cytosol)
   Genes: 1580__SBML_DOT:SBML_DOT__peg_._2415

8. dUTP nucleotidohydrolase, EC 3.6.1.19, 3.6.1.23
   H2O + dUTP → PPi + 2 H+ + dUMP  (cytosol)
   Genes: 1580__SBML_DOT:SBML_DOT__peg_._920

9. 2'-Deoxyuridine 5'-monophosphate phosphohydrolase, EC 3.1.3.5
   H2O + dUMP → Phosphate + Deoxyuridine  (cytosol)
   Genes: 1580__SBML_DOT:SBML_DOT__peg_._2741

10. deoxyuridine:orthophosphate 2-deoxy-D-ribosyltransferase, EC 2.4.2.1, 2.4.2.23, 2.4.2.3
   Phosphate + Deoxyuridine ⇌ Uracil + deoxyribose-1-phosphate  (cytosol)
   Genes: 1580__SBML_DOT:SBML_DOT__peg_._658 or 1580__SBML_DOT:SBML_DOT__peg_._660

11. uracil hydro-lyase (adding D-ribose 5-phosphate;pseudouridine-5'-phosphate-forming), EC 3.2.-.-, 4.2.1.70
   Uracil + ribose-5-phosphate → H2O + Pseudouridine 5'-phosphate  (cytosol)
   Genes: (1580__SBML_DOT:SBML_DOT__peg_._1428 or 1580__SBML_DOT:SBML_DOT__peg_._365) and 1580__SBML_DOT:SBML_DOT__peg_._2209

12. UMP:diphosphate phospho-alpha-D-ribosyltransferase, EC 2.4.2.9
   Uracil + PRPP → PPi + H+ + UMP  (cytosol)
   Genes: 1580__SBML_DOT:SBML_DOT__peg_._1334 and 1580__SBML_DOT:SBML_DOT__peg_._2210

13. Uridine 5'-monophosphate phosphohydrolase, EC 3.1.3.5
   H2O + UMP → Phosphate + Uridine  (cytosol)
   Genes: 1580__SBML_DOT:SBML_DOT__peg_._2741

14. Uridine:phosphate alpha-D-ribosyltransferase, EC 2.4.2.2, 2.4.2.3
   Phosphate + Uridine ⇌ Uracil + Ribose 1-phosphate  (cytosol)
   Genes: 1580__SBML_DOT:SBML_DOT__peg_._660

15. Cytidine:orthophosphate alpha-D-ribosyltransferase, EC 2.4.2.2
   Phosphate + Cytidine ⇌ Cytosine + Ribose 1-phosphate  (cytosol)
   Genes: 1580__SBML_DOT:SBML_DOT__peg_._660

16. Cytosine aminohydrolase, EC 3.5.4.1
   H2O + H+ + Cytosine → NH3 + Uracil  (cytosol)
   Genes: 1580__SBML_DOT:SBML_DOT__peg_._1553

17. GTP:uridine 5'-phosphotransferase, EC 2.7.1.48
   GTP + Uridine ⇌ GDP + H+ + UMP  (cytosol)
   Genes: 1580__SBML_DOT:SBML_DOT__peg_._314

18. ATP:UMP phosphotransferase, EC 2.7.4.14, 2.7.4.22, 2.7.4.4
   ATP + H+ + UMP ⇌ ADP + UDP  (cytosol)
   Genes: 1580__SBML_DOT:SBML_DOT__peg_._31 or 1580__SBML_DOT:SBML_DOT__peg_._276

19. ATP:uridine 5'-phosphotransferase, EC 2.7.1.48
   ATP + Uridine ⇌ ADP + H+ + UMP  (cytosol)
   Genes: 1580__SBML_DOT:SBML_DOT__peg_._314

20. ITP:uridine 5'-phosphotransferase, EC 2.7.1.48
   ITP + Uridine ⇌ H+ + IDP + UMP  (cytosol)
   Genes: 1580__SBML_DOT:SBML_DOT__peg_._314

21. ITP:cytidine 5'-phosphotransferase, EC 2.7.1.48
   ITP + Cytidine ⇌ CMP + H+ + IDP  (cytosol)
   Genes: 1580__SBML_DOT:SBML_DOT__peg_._1423

22. 5,10-Methylenetetrahydrofolate:dUMP C-methyltransferase, EC 2.1.1.45
   5-10-Methylenetetrahydrofolate + dUMP → dTMP + Dihydrofolate  (cytosol)
   Genes: 1580__SBML_DOT:SBML_DOT__peg_._1414

23. Thymidylate 5'-phosphohydrolase, EC 3.1.3.35, 3.1.3.5
   H2O + dTMP → Phosphate + Thymidine  (cytosol)
   Genes: 1580__SBML_DOT:SBML_DOT__peg_._2741

24. ATP:thymidine 5'-phosphotransferase, EC 2.7.1.21
   ATP + Thymidine ⇌ ADP + H+ + dTMP  (cytosol)
   Genes: 1580__SBML_DOT:SBML_DOT__peg_._1339

25. ATP:dTMP phosphotransferase, EC 2.7.4.12, 2.7.4.13, 2.7.4.9
   ATP + H+ + dTMP ⇌ ADP + dTDP  (cytosol)
   Genes: 1580__SBML_DOT:SBML_DOT__peg_._947

26. ATP:dTDP phosphotransferase, EC 2.7.4.6
   ATP + dTDP ⇌ ADP + TTP  (cytosol)
   Genes: 1580__SBML_DOT:SBML_DOT__peg_._2415

27. ATP:dCMP phosphotransferase, EC 2.7.4.14, 2.7.4.25
   ATP + H+ + dCMP ⇌ ADP + dCDP  (cytosol)
   Genes: 1580__SBML_DOT:SBML_DOT__peg_._1423

28. NADPH:oxidized-thioredoxin oxidoreductase, EC 1.6.4.5, 1.8.1.9
   NADPH + H+ + trdox ⇌ NADP + trdrd  (cytosol)
   Genes: 1580__SBML_DOT:SBML_DOT__peg_._168 or 1580__SBML_DOT:SBML_DOT__peg_._989

29. 2'-Deoxyuridine 5'-diphosphate:oxidized-thioredoxin 2'-oxidoreductase, EC 1.17.4.1
   UDP + trdrd → H2O + dUDP + trdox  (cytosol)
   Genes: (1580__SBML_DOT:SBML_DOT__peg_._1994 or 1580__SBML_DOT:SBML_DOT__peg_._2466) and (1580__SBML_DOT:SBML_DOT__peg_._2467 or 1580__SBML_DOT:SBML_DOT__peg_._939) and (1580__SBML_DOT:SBML_DOT__peg_._2468 or 1580__SBML_DOT:SBML_DOT__peg_._2469 or 1580__SBML_DOT:SBML_DOT__peg_._938)

30. ATP:CDP phosphotransferase, EC 2.7.4.6
   ATP + CDP ⇌ ADP + CTP  (cytosol)
   Genes: 1580__SBML_DOT:SBML_DOT__peg_._2415

31. UTP:ammonia ligase(ADP-forming), EC 6.3.4.2
   ATP + NH3 + UTP ⇌ ADP + Phosphate + CTP + 2 H+  (cytosol)
   Genes: 1580__SBML_DOT:SBML_DOT__peg_._1231

32. 2'-Deoxycytidine 5'-monophosphate phosphohydrolase, EC 3.1.3.-, 3.1.3.5
   H2O + dCMP → Phosphate + Deoxycytidine  (cytosol)
   Genes: 1580__SBML_DOT:SBML_DOT__peg_._2741

33. Deoxycytidine aminohydrolase, EC 3.5.4.14, 3.5.4.5
   H2O + H+ + Deoxycytidine → NH3 + Deoxyuridine  (cytosol)
   Genes: 1580__SBML_DOT:SBML_DOT__peg_._1958 or 1580__SBML_DOT:SBML_DOT__peg_._285

34. dCMP aminohydrolase, EC 3.5.4.12
   H2O + H+ + dCMP → NH3 + dUMP  (cytosol)
   Genes: 1580__SBML_DOT:SBML_DOT__peg_._728

35. Orotidine-5'-phosphate:diphosphate phospho-alpha-D-ribosyl-transferase, EC 2.4.2.10
   PRPP + Orotate → PPi + H+ + Orotidylic acid  (cytosol)
   Genes: 1580__SBML_DOT:SBML_DOT__peg_._2094

36. orotidine-5'-phosphate carboxy-lyase (UMP-forming), EC 4.1.1.23
   H+ + Orotidylic acid → CO2 + UMP  (cytosol)
   Genes: 1580__SBML_DOT:SBML_DOT__peg_._2093

37. 2',3'-Cyclic CMP 3'-nucleotidohydrolase, EC 3.1.4.16
   H2O + 2',3'-Cyclic CMP → H+ + 3'-CMP  (cytosol)
   Genes: 1580__SBML_DOT:SBML_DOT__peg_._811

38. Cytidine-5'-monophosphate phosphohydrolase, EC 3.1.3.5, 3.1.3.91
   H2O + CMP → Phosphate + Cytidine  (cytosol)
   Genes: 1580__SBML_DOT:SBML_DOT__peg_._2741

39. GTP:cytidine 5'-phosphotransferase, EC 2.7.1.-, 2.7.1.48
   GTP + Cytidine ⇌ GDP + CMP + H+  (cytosol)
   Genes: 1580__SBML_DOT:SBML_DOT__peg_._314

40. ATP:cytidine 5'-phosphotransferase, EC 2.7.1.-, 2.7.1.213, 2.7.1.48
   ATP + Cytidine ⇌ ADP + CMP + H+  (cytosol)
   Genes: 1580__SBML_DOT:SBML_DOT__peg_._314

41. UTP:cytidine 5'-phosphotransferase, EC 2.7.1.48
   UTP + Cytidine ⇌ UDP + CMP + H+  (cytosol)
   Genes: 1580__SBML_DOT:SBML_DOT__peg_._314

42. Cytidine aminohydrolase, EC 3.5.4.5
   H2O + H+ + Cytidine → NH3 + Uridine  (cytosol)
   Genes: 1580__SBML_DOT:SBML_DOT__peg_._1958 or 1580__SBML_DOT:SBML_DOT__peg_._285

43. 2',3'-Cyclic UMP 3'-nucleotidohydrolase, EC 3.1.4.16
   H2O + 2',3'-Cyclic UMP → H+ + 3'-UMP  (cytosol)
   Genes: 1580__SBML_DOT:SBML_DOT__peg_._811

44. 5-Methylcytosine aminohydrolase, EC 3.5.4.1
   H2O + H+ + 5-Methylcytosine → NH3 + Thymine  (cytosol)
   Genes: 1580__SBML_DOT:SBML_DOT__peg_._1553

45. P1,P4-bis(5'-uridyl)-tetraphosphate uridylohydrolase, EC 3.6.1.17
   H2O + UppppU → UTP + H+ + UMP  (cytosol)
   Genes: 1580__SBML_DOT:SBML_DOT__peg_._1472

46. UTP:L-glutamine amido-ligase (ADP-forming), EC 6.3.4.2
   H2O + ATP + L-Glutamine + UTP → ADP + Phosphate + L-Glutamate + CTP + 2 H+  (cytosol)
   Genes: 1580__SBML_DOT:SBML_DOT__peg_._1231

47. ATP:UDP phosphotransferase, EC 2.7.4.6
   ATP + UDP ⇌ ADP + UTP  (cytosol)
   Genes: 1580__SBML_DOT:SBML_DOT__peg_._2415

48. hydrogen-carbonate:L-glutamine amido-ligase (ADP-forming, carbamate-phosphorylating), EC 6.3.5.5
   H2O + 2 ATP + L-Glutamine + H2CO3 → 2 ADP + Phosphate + L-Glutamate + 2 H+ + Carbamoylphosphate  (cytosol)
   Genes: 1580__SBML_DOT:SBML_DOT__peg_._2211 and 1580__SBML_DOT:SBML_DOT__peg_._2212

49. Carbamoyl-phosphate:L-aspartate carbamoyltransferase, EC 2.1.3.2
   L-Aspartate + Carbamoylphosphate → Phosphate + H+ + N-Carbamoyl-L-aspartate  (cytosol)
   Genes: 1580__SBML_DOT:SBML_DOT__peg_._884

Subsystem: Pyrimidine metabolism